MYb416 (Mvgnu/glyclact): Pyruvate metabolism
Organism: an organism or community that the file does not name
14 reactions and 22 genes.
The model file names no subsystems; reactions are grouped by the subsystem or pathway that their identifiers have in BiGG, VMH, KEGG or MetaCyc, so a group may be only a fragment of its pathway.

1. Acetate kinase (ACKr), EC 2.7.2.1, 2.7.2.15
   Acetate + ATP ⇌ Acetyl phosphate + ADP  (cytosol)
   Genes: DNICLGPH_03582 or DNICLGPH_04087

2. Phosphotransacetylase (PTAr), EC 2.3.1.8
   Acetyl-CoA + Phosphate ⇌ Acetyl phosphate + CoA  (cytosol)
   Genes: DNICLGPH_04088

3. Acetyl-CoA synthetase (ACS), EC 6.2.1.1
   Acetate + ATP + CoA → Acetyl-CoA + AMP + Diphosphate  (cytosol)
   Genes: DNICLGPH_04557

4. Acetaldehyde dehydrogenase (acetylating) (ACALD), EC 1.2.1.10
   Acetaldehyde + CoA + NAD+ ⇌ Acetyl-CoA + H+ + NADH  (cytosol)
   Genes: DNICLGPH_05200

5. (S)-Malate:(acceptor) oxidoreductase (DMALRED), EC 1.1.5.4
   FAD + L-Malate → FADH2 + Oxaloacetate  (cytosol)
   Genes: DNICLGPH_01215 or DNICLGPH_03335

6. Oxaloacetate decarboxylase (OAADC), EC 1.1.1.38, 1.1.1.40, 4.1.1.3
   H+ + Oxaloacetate → CO2 + Pyruvate  (cytosol)
   Genes: DNICLGPH_03583

7. D3AIBT
   D-3-Amino-isobutanoate + Pyruvate ⇌ 2-Methyl-3-oxopropanoate + L-Alanine  (cytosol)

8. D-lactate dehydrogenase (LDH_D), EC 1.1.1.28
   D-Lactate + NAD+ ⇌ H+ + NADH + Pyruvate  (cytosol)
   Genes: DNICLGPH_02313 or DNICLGPH_04534 or DNICLGPH_05151

9. Pyruvate formate lyase (PFL), EC 2.3.1.54
   CoA + Pyruvate → Acetyl-CoA + Formate  (cytosol)
   Genes: DNICLGPH_02434 or DNICLGPH_04392 or (DNICLGPH_02434 and DNICLGPH_02435) or (DNICLGPH_02434 and DNICLGPH_04392) or (DNICLGPH_02434 and DNICLGPH_02435 and DNICLGPH_04392)

10. Pyruvate flavodoxin oxidoreductase (PFOR), EC 1.2.7.-, 1.2.7.1
   CoA + Flavodoxin (oxidized) - obsolete + H+ + Pyruvate → Acetyl-CoA + CO2 + Flavodoxin (reduced) - obsolete  (cytosol)
   Genes: DNICLGPH_01031 or DNICLGPH_02189

11. Pyruvate decarboxylase (PYRDC), EC 4.1.1.1
   H+ + Pyruvate → Acetaldehyde + CO2  (cytosol)
   Genes: DNICLGPH_04215

12. Alcohol dehydrogenase  reverse rxn  acetaldehyde   ethanol (ALCD2ir), EC 1.1.1.1, 1.1.1.71
   Acetaldehyde + H+ + NADH ⇌ Ethanol + NAD+  (cytosol)
   Genes: DNICLGPH_03354

13. Alcohol dehydrogenase (ethanol) (ALCD2x), EC 1.1.1.1, 1.1.1.71
   Ethanol + NAD+ ⇌ Acetaldehyde + H+ + NADH  (cytosol)
   Genes: DNICLGPH_02104 or DNICLGPH_03354 or DNICLGPH_03986 or DNICLGPH_05003 or DNICLGPH_05200

14. Sodium transport out via ABC system (NAabcO), EC 3.6.3.15, 3.6.3.7
   ATP [cytosol] + H2O [cytosol] + Sodium [cytosol] → ADP [cytosol] + H+ [cytosol] + Sodium [extracellular space] + Phosphate [cytosol]
   Genes: DNICLGPH_05016